AGORA2 Escherichia coli KTE55: Fatty acid biosynthesis
Organism: Escherichia coli KTE55
3 reactions and 2 genes.

- 3-Hydroxy-OPC4-CoA + NAD+ <=> 3-Oxo-OPC4-CoA + H+ + NADH in the cytosol. 3-Hydroxy-OPC4-CoA :NAD+ Oxidoreductase, encoded by A1SI_RS00625 or A1SI_RS08965.
- 3-Hydroxy-OPC6-CoA + NAD+ <=> 3-Oxo-OPC6-CoA + H+ + NADH in the cytosol. 3-Hydroxy-OPC6-CoA:NAD+ Oxidoreductase, encoded by A1SI_RS00625 or A1SI_RS08965.
- 3-Hydroxy-OPC8-CoA + NAD+ <=> 3-Oxo-OPC8-CoA + H+ + NADH in the cytosol. 3-Hydroxy-OPC8-CoA:NAD+ Oxidoreductase, encoded by A1SI_RS08965 or A1SI_RS00625.